Starch and sucrose metabolism in Rhodospirillum rubrum ATCC 11170
Subsystem of KBase model GCF_000013085.1, a genome-scale metabolic model of Rhodospirillum rubrum ATCC 11170. It holds 9 reactions and 6 genes.
The model file names no subsystems; reactions are grouped by the subsystem or pathway that their identifiers have in BiGG, VMH, KEGG or MetaCyc, so a group may be only a fragment of its pathway.

- H2O + Maltose → 2 D-Glucose in the cytosol. maltose glucohydrolase (EC 3.2.1.20), encoded by Rru_A2294.
- Maltose + Maltotetraose ⇌ D-Glucose + Maltopentaose in the cytosol. Amylomaltase (maltotetraose) (EC 2.4.1.25, 2.4.1.8, 3.2.1.20), encoded by Rru_A1607.
- Maltose + Maltopentaose ⇌ D-Glucose + Maltohexaose in the cytosol. Amylomaltase (maltopentaose) (EC 2.4.1.25, 2.4.1.8, 3.2.1.20), encoded by Rru_A1607.
- Maltose + Amylotriose ⇌ D-Glucose + Maltotetraose in the cytosol. Amylomaltase (maltotriose) (EC 2.4.1.25, 2.4.1.8, 3.2.1.20), encoded by Rru_A1607.
- Maltose ⇌ TRHL in the cytosol. Maltose alpha-D-glucosylmutase (EC 5.4.99.16), encoded by Rru_A1605.
- ATP + Glucose-1-phosphate ⇌ PPi + ADPglucose in the cytosol. ATP:alpha-D-glucose-1-phosphate adenylyltransferase (EC 2.7.7.27), encoded by Rru_A2246.
- H2O + CELB → 2 beta-D-Glucose in the cytosol. cellobiose glucohydrolase (EC 3.2.1.21), encoded by Rru_A3299.
- H2O + Trehalose 6-phosphate → Phosphate + TRHL in the cytosol. Trehalose-6-phosphate phosphohydrolase (EC 3.1.3.12), encoded by Rru_A2549.
- H2O + CELB → 2 D-Glucose in the cytosol. cellobiose glucohydrolase (EC 3.2.1.21, 3.2.1.74), encoded by Rru_A3299.

Genes: Rru_A2294, Rru_A1607, Rru_A1605, Rru_A2246, Rru_A3299, Rru_A2549